2702.194 (emmamglass/bacterialvaginosis_interactions): Taurine and hypotaurine metabolism
Organism: Gardnerella vaginalis
3 reactions and 2 genes.
The model file names no subsystems; reactions are grouped by the subsystem or pathway that their identifiers have in BiGG, VMH, KEGG or MetaCyc, so a group may be only a fragment of its pathway.
Gene identifiers with a prefix, such as gvg:HMPREF0421_20575, appear to be sequence matches in KEGG and can belong to other species.

1. Acetyl-Coa:Phosphate Acetyltransferase, EC 2.3.1.8
   Phosphate + Acetyl-CoA ⇌ Acetylphosphate + CoA  (cytosol)
   Genes: gvg:HMPREF0421_20575

2. Acetate Kinase (Ec:2.7.2.1), EC 2.7.2.15
   ATP + Acetate ⇌ ADP + Acetylphosphate  (cytosol)
   Genes: gvg:HMPREF0421_20574

3. Cysteamine:oxygen oxidoreductase, EC 1.13.11.19
   Cysteamine + O2 ⇌ H+ + Hypotaurine  (cytosol)

Genes: gvg:HMPREF0421_20575, gvg:HMPREF0421_20574